Pathway: D-Amino acid metabolism - Synechocystis sp. PCC 6803 PCC-P
KEGG pathway syq00470
Organism: Synechocystis sp. PCC 6803 PCC-P (Prokaryotes > Bacteria > Cyanobacteriota > Synechocystis)
Derived from the reference map by orthology, which does not show that the pathway is active here.
Class: Metabolism > Metabolism of other amino acids

## Reactions
* L-Alanine <=> D-Alanine (R00401, EC 5.1.1.1). Catalysed by alanine racemase: alr (SYNPCCP_2546).
* D-Alanine => D-Alanyl-D-alanine. ATP + 2 D-Alanine <=> ADP + Orthophosphate + D-Alanyl-D-alanine (R01150, EC 6.3.2.4). Catalysed by D-alanine-D-alanine ligase: ddlA (SYNPCCP_1100).
* D-Glutamine => D-Glutamate. D-Glutamine + H2O <=> D-Glutamate + Ammonia (R01579, EC 3.5.1.2). Catalysed by glutaminase: slr2079 (SYNPCCP_1390); phosphoribosylformylglycinamidine synthase subunit PurQ / glutaminase: purL (SYNPCCP_2635).
* D-Glutamate => UDP-N-acetylmuramoyl-L-alanyl-D-glutamate. ATP + UDP-N-acetylmuramoyl-L-alanine + D-Glutamate <=> ADP + Orthophosphate + UDP-N-acetylmuramoyl-L-alanyl-D-glutamate (R02783, EC 6.3.2.9). Catalysed by UDP-N-acetylmuramoylalanine--D-glutamate ligase: murD (SYNPCCP_1136).
* L-Glutamate <=> D-Glutamate (R00260, EC 5.1.1.3). Catalysed by glutamate racemase: murI (SYNPCCP_1208).
* LL-2,6-Diaminoheptanedioate <=> meso-2,6-Diaminoheptanedioate (R02735, EC 5.1.1.7). Catalysed by diaminopimelate epimerase: dapF (SYNPCCP_3077).
* meso-2,6-Diaminoheptanedioate => L-Lysine. meso-2,6-Diaminoheptanedioate <=> L-Lysine + CO2 (R00451, EC 4.1.1.20). Catalysed by diaminopimelate decarboxylase: lysA (SYNPCCP_2866).
